Organism: Bacillus subtilis
Category: Metabolite Pathway / Metabolic
Propagated by homology from SMP0002085

Summary:
(S)-lactaldehyde is derived from degradation of L-fucose and rhamnose. (S)-lactaldehyde is converted to lactic acid by lactaldehyde dehydrogenase with NAD as cofactor. L-lactate dehydrogenase dehydrogenates lactic acid to pyruvic acid for the pathway of glycolysis and pyruvate dehydrogenase.

Pathway: L-Lactaldehyde Degradation (Aerobic) (SMP0667304)